ecModel_batch (SysBioChalmers/EnzymeConstrained_humanModels): Bile acid biosynthesis (part 2 of 2)
Organism: Homo sapiens
230 reactions and 63 genes.

126. (reversible) (arm) (arm_HMR_1813_REV)
   5beta-cholestane-3alpha,7alpha,12alpha,24s,25-pentol + NADP+ -> pmet_HMR_1813_REV  (endoplasmic reticulum)
   Genes: HSD3B7 or HTATIP2 or RDH10 or CBR4 or CTBP1 or RDH13 or BDH2 or HSD11B1L or SDR42E1 or WWOX or AKR1C1 or ADH5 or AKR1B10 or HSD17B11 or HSD17B8 or RDH14

127. (reversible) (No1) (HMR_1813_REVNo1)
   0.0015753 prot_Q9H2F3 [extracellular] + pmet_HMR_1813_REV [endoplasmic reticulum] -> 3alpha,7alpha,12alpha,25-tetrahydroxy-5beta-cholestane-24-one [endoplasmic reticulum] + H+ [endoplasmic reticulum] + NADPH [endoplasmic reticulum]
   Genes: HSD3B7

128. (arm) (arm_HMR_1813)
   3alpha,7alpha,12alpha,25-tetrahydroxy-5beta-cholestane-24-one + H+ + NADPH -> pmet_HMR_1813  (endoplasmic reticulum)
   Genes: HSD3B7 or HTATIP2 or RDH10 or CBR4 or CTBP1 or RDH13 or BDH2 or HSD11B1L or SDR42E1 or WWOX or AKR1C1 or ADH5 or AKR1B10 or HSD17B11 or HSD17B8 or RDH14

129. (No1) (HMR_1813No1)
   0.0015753 prot_Q9H2F3 [extracellular] + pmet_HMR_1813 [endoplasmic reticulum] -> 5beta-cholestane-3alpha,7alpha,12alpha,24s,25-pentol [endoplasmic reticulum] + NADP+ [endoplasmic reticulum]
   Genes: HSD3B7

130. (No2) (HMR_1813No2)
   1.5518e-06 prot_Q9BUP3 [extracellular] + pmet_HMR_1813 [endoplasmic reticulum] -> 5beta-cholestane-3alpha,7alpha,12alpha,24s,25-pentol [endoplasmic reticulum] + NADP+ [endoplasmic reticulum]
   Genes: HTATIP2

131. (No3) (HMR_1813No3)
   0.50505 prot_Q8IZV5 [extracellular] + pmet_HMR_1813 [endoplasmic reticulum] -> 5beta-cholestane-3alpha,7alpha,12alpha,24s,25-pentol [endoplasmic reticulum] + NADP+ [endoplasmic reticulum]
   Genes: RDH10

132. (No4) (HMR_1813No4)
   1.5518e-06 prot_Q8N4T8 [extracellular] + pmet_HMR_1813 [endoplasmic reticulum] -> 5beta-cholestane-3alpha,7alpha,12alpha,24s,25-pentol [endoplasmic reticulum] + NADP+ [endoplasmic reticulum]
   Genes: CBR4

133. (No5) (HMR_1813No5)
   1.5518e-06 prot_Q13363 [extracellular] + pmet_HMR_1813 [endoplasmic reticulum] -> 5beta-cholestane-3alpha,7alpha,12alpha,24s,25-pentol [endoplasmic reticulum] + NADP+ [endoplasmic reticulum]
   Genes: CTBP1

134. (No6) (HMR_1813No6)
   1.5518e-06 prot_Q8NBN7 [extracellular] + pmet_HMR_1813 [endoplasmic reticulum] -> 5beta-cholestane-3alpha,7alpha,12alpha,24s,25-pentol [endoplasmic reticulum] + NADP+ [endoplasmic reticulum]
   Genes: RDH13

135. (No7) (HMR_1813No7)
   0.00054825 prot_Q9BUT1 [extracellular] + pmet_HMR_1813 [endoplasmic reticulum] -> 5beta-cholestane-3alpha,7alpha,12alpha,24s,25-pentol [endoplasmic reticulum] + NADP+ [endoplasmic reticulum]
   Genes: BDH2

136. (No8) (HMR_1813No8)
   1.5518e-06 prot_Q7Z5J1 [extracellular] + pmet_HMR_1813 [endoplasmic reticulum] -> 5beta-cholestane-3alpha,7alpha,12alpha,24s,25-pentol [endoplasmic reticulum] + NADP+ [endoplasmic reticulum]
   Genes: HSD11B1L

137. (No9) (HMR_1813No9)
   1.5518e-06 prot_Q8WUS8 [extracellular] + pmet_HMR_1813 [endoplasmic reticulum] -> 5beta-cholestane-3alpha,7alpha,12alpha,24s,25-pentol [endoplasmic reticulum] + NADP+ [endoplasmic reticulum]
   Genes: SDR42E1

138. (No10) (HMR_1813No10)
   1.5518e-06 prot_Q9NZC7 [extracellular] + pmet_HMR_1813 [endoplasmic reticulum] -> 5beta-cholestane-3alpha,7alpha,12alpha,24s,25-pentol [endoplasmic reticulum] + NADP+ [endoplasmic reticulum]
   Genes: WWOX

139. (No11) (HMR_1813No11)
   0.00019425 prot_Q04828 [extracellular] + pmet_HMR_1813 [endoplasmic reticulum] -> 5beta-cholestane-3alpha,7alpha,12alpha,24s,25-pentol [endoplasmic reticulum] + NADP+ [endoplasmic reticulum]
   Genes: AKR1C1

140. (No12) (HMR_1813No12)
   5.7774e-08 prot_P11766 [extracellular] + pmet_HMR_1813 [endoplasmic reticulum] -> 5beta-cholestane-3alpha,7alpha,12alpha,24s,25-pentol [endoplasmic reticulum] + NADP+ [endoplasmic reticulum]
   Genes: ADH5

141. (No13) (HMR_1813No13)
   1.5518e-06 prot_O60218 [extracellular] + pmet_HMR_1813 [endoplasmic reticulum] -> 5beta-cholestane-3alpha,7alpha,12alpha,24s,25-pentol [endoplasmic reticulum] + NADP+ [endoplasmic reticulum]
   Genes: AKR1B10

142. (No14) (HMR_1813No14)
   4.7893e-05 prot_Q8NBQ5 [extracellular] + pmet_HMR_1813 [endoplasmic reticulum] -> 5beta-cholestane-3alpha,7alpha,12alpha,24s,25-pentol [endoplasmic reticulum] + NADP+ [endoplasmic reticulum]
   Genes: HSD17B11

143. (No15) (HMR_1813No15)
   4.7893e-05 prot_Q92506 [extracellular] + pmet_HMR_1813 [endoplasmic reticulum] -> 5beta-cholestane-3alpha,7alpha,12alpha,24s,25-pentol [endoplasmic reticulum] + NADP+ [endoplasmic reticulum]
   Genes: HSD17B8

144. (No16) (HMR_1813No16)
   1.5518e-06 prot_Q9HBH5 [extracellular] + pmet_HMR_1813 [endoplasmic reticulum] -> 5beta-cholestane-3alpha,7alpha,12alpha,24s,25-pentol [endoplasmic reticulum] + NADP+ [endoplasmic reticulum]
   Genes: RDH14

145. (reversible) (No2) (HMR_1813_REVNo2)
   1.1067e-06 prot_Q9BUP3 [extracellular] + pmet_HMR_1813_REV [endoplasmic reticulum] -> 3alpha,7alpha,12alpha,25-tetrahydroxy-5beta-cholestane-24-one [endoplasmic reticulum] + H+ [endoplasmic reticulum] + NADPH [endoplasmic reticulum]
   Genes: HTATIP2

146. (reversible) (No3) (HMR_1813_REVNo3)
   0.15432 prot_Q8IZV5 [extracellular] + pmet_HMR_1813_REV [endoplasmic reticulum] -> 3alpha,7alpha,12alpha,25-tetrahydroxy-5beta-cholestane-24-one [endoplasmic reticulum] + H+ [endoplasmic reticulum] + NADPH [endoplasmic reticulum]
   Genes: RDH10

147. (reversible) (No4) (HMR_1813_REVNo4)
   1.1067e-06 prot_Q8N4T8 [extracellular] + pmet_HMR_1813_REV [endoplasmic reticulum] -> 3alpha,7alpha,12alpha,25-tetrahydroxy-5beta-cholestane-24-one [endoplasmic reticulum] + H+ [endoplasmic reticulum] + NADPH [endoplasmic reticulum]
   Genes: CBR4

148. (reversible) (No5) (HMR_1813_REVNo5)
   1.1067e-06 prot_Q13363 [extracellular] + pmet_HMR_1813_REV [endoplasmic reticulum] -> 3alpha,7alpha,12alpha,25-tetrahydroxy-5beta-cholestane-24-one [endoplasmic reticulum] + H+ [endoplasmic reticulum] + NADPH [endoplasmic reticulum]
   Genes: CTBP1

149. (reversible) (No6) (HMR_1813_REVNo6)
   1.1067e-06 prot_Q8NBN7 [extracellular] + pmet_HMR_1813_REV [endoplasmic reticulum] -> 3alpha,7alpha,12alpha,25-tetrahydroxy-5beta-cholestane-24-one [endoplasmic reticulum] + H+ [endoplasmic reticulum] + NADPH [endoplasmic reticulum]
   Genes: RDH13

150. (reversible) (No7) (HMR_1813_REVNo7)
   0.00054825 prot_Q9BUT1 [extracellular] + pmet_HMR_1813_REV [endoplasmic reticulum] -> 3alpha,7alpha,12alpha,25-tetrahydroxy-5beta-cholestane-24-one [endoplasmic reticulum] + H+ [endoplasmic reticulum] + NADPH [endoplasmic reticulum]
   Genes: BDH2

151. (reversible) (No8) (HMR_1813_REVNo8)
   1.1067e-06 prot_Q7Z5J1 [extracellular] + pmet_HMR_1813_REV [endoplasmic reticulum] -> 3alpha,7alpha,12alpha,25-tetrahydroxy-5beta-cholestane-24-one [endoplasmic reticulum] + H+ [endoplasmic reticulum] + NADPH [endoplasmic reticulum]
   Genes: HSD11B1L

152. (reversible) (No9) (HMR_1813_REVNo9)
   1.1067e-06 prot_Q8WUS8 [extracellular] + pmet_HMR_1813_REV [endoplasmic reticulum] -> 3alpha,7alpha,12alpha,25-tetrahydroxy-5beta-cholestane-24-one [endoplasmic reticulum] + H+ [endoplasmic reticulum] + NADPH [endoplasmic reticulum]
   Genes: SDR42E1

153. (reversible) (No10) (HMR_1813_REVNo10)
   1.1067e-06 prot_Q9NZC7 [extracellular] + pmet_HMR_1813_REV [endoplasmic reticulum] -> 3alpha,7alpha,12alpha,25-tetrahydroxy-5beta-cholestane-24-one [endoplasmic reticulum] + H+ [endoplasmic reticulum] + NADPH [endoplasmic reticulum]
   Genes: WWOX

154. (reversible) (No11) (HMR_1813_REVNo11)
   0.00018275 prot_Q04828 [extracellular] + pmet_HMR_1813_REV [endoplasmic reticulum] -> 3alpha,7alpha,12alpha,25-tetrahydroxy-5beta-cholestane-24-one [endoplasmic reticulum] + H+ [endoplasmic reticulum] + NADPH [endoplasmic reticulum]
   Genes: AKR1C1

155. (reversible) (No12) (HMR_1813_REVNo12)
   9.812e-07 prot_P11766 [extracellular] + pmet_HMR_1813_REV [endoplasmic reticulum] -> 3alpha,7alpha,12alpha,25-tetrahydroxy-5beta-cholestane-24-one [endoplasmic reticulum] + H+ [endoplasmic reticulum] + NADPH [endoplasmic reticulum]
   Genes: ADH5

156. (reversible) (No13) (HMR_1813_REVNo13)
   1.1067e-06 prot_O60218 [extracellular] + pmet_HMR_1813_REV [endoplasmic reticulum] -> 3alpha,7alpha,12alpha,25-tetrahydroxy-5beta-cholestane-24-one [endoplasmic reticulum] + H+ [endoplasmic reticulum] + NADPH [endoplasmic reticulum]
   Genes: AKR1B10

157. (reversible) (No14) (HMR_1813_REVNo14)
   4.7893e-05 prot_Q8NBQ5 [extracellular] + pmet_HMR_1813_REV [endoplasmic reticulum] -> 3alpha,7alpha,12alpha,25-tetrahydroxy-5beta-cholestane-24-one [endoplasmic reticulum] + H+ [endoplasmic reticulum] + NADPH [endoplasmic reticulum]
   Genes: HSD17B11

158. (reversible) (No15) (HMR_1813_REVNo15)
   4.7893e-05 prot_Q92506 [extracellular] + pmet_HMR_1813_REV [endoplasmic reticulum] -> 3alpha,7alpha,12alpha,25-tetrahydroxy-5beta-cholestane-24-one [endoplasmic reticulum] + H+ [endoplasmic reticulum] + NADPH [endoplasmic reticulum]
   Genes: HSD17B8

159. (reversible) (No16) (HMR_1813_REVNo16)
   1.1067e-06 prot_Q9HBH5 [extracellular] + pmet_HMR_1813_REV [endoplasmic reticulum] -> 3alpha,7alpha,12alpha,25-tetrahydroxy-5beta-cholestane-24-one [endoplasmic reticulum] + H+ [endoplasmic reticulum] + NADPH [endoplasmic reticulum]
   Genes: RDH14

160. (No1) (HMR_3908No1)
   cysteine [cytosol] + O2 [cytosol] + 0.0001634 prot_Q16878 [extracellular] -> 3-sulfinoalanine [cytosol] + 2 H+ [cytosol]
   Genes: CDO1

161. (No1) (HMR_3910No1)
   3-sulfinoalanine [cytosol] + 2 H+ [cytosol] + 4.7402e-05 prot_Q9Y600 [extracellular] -> CO2 [cytosol] + hypotaurine [cytosol]
   Genes: CSAD

162. (reversible) (HMR_3911_REV), EC 1.8.1.3
   H2O + hypotaurine + NAD+ -> H+ + NADH + taurine  (cytosol)

163. HMR_3911, EC 1.8.1.3
   H+ + NADH + taurine -> H2O + hypotaurine + NAD+  (cytosol)

164. (reversible) (No1) (HMR_4679_REVNo1)
   H+ [cytosol] + hypotaurine [cytosol] + 5.144e-05 prot_Q96SZ5 [extracellular] -> cysteamine [cytosol] + O2 [cytosol]
   Genes: ADO

165. (No1) (HMR_4679No1)
   cysteamine [cytosol] + O2 [cytosol] + 5.144e-05 prot_Q96SZ5 [extracellular] -> H+ [cytosol] + hypotaurine [cytosol]
   Genes: ADO

166. (No1) (HMR_8065No1)
   H+ [cytosol] + L-cysteate [cytosol] + 4.7402e-05 prot_Q9Y600 [extracellular] -> CO2 [cytosol] + taurine [cytosol]
   Genes: CSAD

167. Cytochrome P450, Family 46, Subfamily A, Polypeptide 1 (No1) (P45046A1rNo1)
   cholesterol [endoplasmic reticulum] + H+ [endoplasmic reticulum] + NADPH [endoplasmic reticulum] + O2 [endoplasmic reticulum] + 0.0025253 prot_Q9Y6A2 [extracellular] -> H2O [endoplasmic reticulum] + NADP+ [endoplasmic reticulum] + 24-hydroxycholesterol [endoplasmic reticulum]
   Genes: CYP46A1

168. Oxysterol 7-Alpha-Hydroxylase (No1) (P45039A1rNo1)
   H+ [endoplasmic reticulum] + NADPH [endoplasmic reticulum] + O2 [endoplasmic reticulum] + 24-hydroxycholesterol [endoplasmic reticulum] + 0.00010808 prot_Q9NYL5 [extracellular] -> H2O [endoplasmic reticulum] + NADP+ [endoplasmic reticulum] + cholest-5-ene-3beta,7alpha,24(S)-triol [endoplasmic reticulum]
   Genes: CYP39A1

169. UDP-Glucuronosyltransferase (UGT) cytosolic (chenodeoxycholic acid) (No1) (CDCA24GScNo1)
   UDP-glucuronate [cytosol] + Chenodeoxycholate [cytosol] + 1.9399e-07 prot_Q6UWM9 [extracellular] -> UDP [cytosol] + Chenodeoxycholic acid-24glucuronide, CDCA-24G [cytosol]
   Genes: UGT2A3

170. UDP-Glucuronosyltransferase (UGT) cytosolic (chenodeoxycholic acid) (No1) (CDCA3GScNo1)
   UDP-glucuronate [cytosol] + Chenodeoxycholate [cytosol] + 1.9399e-07 prot_Q6UWM9 [extracellular] -> UDP [cytosol] + Chenodeoxycholic acid-3glucuronide, CDCA-3G [cytosol]
   Genes: UGT2A3

171. UDP-Glucuronosyltransferase (UGT) cytosolic (hyocholic acid) (No1) (HCA24GScNo1)
   UDP-glucuronate [cytosol] + Hyocholic acid; gamma-Muricholate [cytosol] + 1.9399e-07 prot_Q6UWM9 [extracellular] -> UDP [cytosol] + Hyocholic acid-24glucuronide, HCA-24G [cytosol]
   Genes: UGT2A3

172. UDP-Glucuronosyltransferase (UGT) cytosolic (hyocholic acid) (No1) (HCA6GScNo1)
   UDP-glucuronate [cytosol] + Hyocholic acid; gamma-Muricholate [cytosol] + 1.9399e-07 prot_P06133 [extracellular] -> UDP [cytosol] + Hyocholic acid-6glucuronide, HCA-6G [cytosol]
   Genes: UGT2B4

173. UDP-Glucuronosyltransferase (UGT) cytosolic (hyodeoxycholic acid) (No1) (HDCA24GScNo1)
   hyodeoxycholate [cytosol] + UDP-glucuronate [cytosol] + 1.9399e-07 prot_Q6UWM9 [extracellular] -> H+ [cytosol] + UDP [cytosol] + Hyodeoxycholic acid-24glucuronide, HDCA-24G [cytosol]
   Genes: UGT2A3

174. UDP-Glucuronosyltransferase (UGT) cytosolic (hyodeoxycholic acid) (No1) (HDCA6GScNo1)
   hyodeoxycholate [cytosol] + UDP-glucuronate [cytosol] + 1.9399e-07 prot_Q6UWM9 [extracellular] -> H+ [cytosol] + UDP [cytosol] + Hyodeoxycholic acid-6glucuronide, HDCA-6G [cytosol]
   Genes: UGT2A3

175. UDP-Glucuronosyltransferase (UGT) cytosolic (lithocholic acid) (No1) (LCA24GScNo1)
   lithocholate [cytosol] + UDP-glucuronate [cytosol] + 1.9399e-07 prot_Q6UWM9 [extracellular] -> UDP [cytosol] + Lithocholic acid-24glucuronide, CDCA-24G [cytosol]
   Genes: UGT2A3

176. UDP-Glucuronosyltransferase (UGT) cytosolic (lithocholic acid) (No1) (LCA3GScNo1)
   lithocholate [cytosol] + UDP-glucuronate [cytosol] + 1.9399e-07 prot_Q6UWM9 [extracellular] -> UDP [cytosol] + Lithocholic acid-3glucuronide, CDCA-3G [cytosol]
   Genes: UGT2A3

177. 3Alpha-Hydroxysteroid 3-Dehydrogenase (Si-Specific) (RE1810M), EC 1.1.1.50
   5beta-cholestane-3alpha,7alpha-diol + 2 NADP+ -> 2 H+ + 2 NADPH + 7alpha-hydroxycholest-4-en-3-one  (mitochondria)

178. 3Alpha-Hydroxysteroid 3-Dehydrogenase (Si-Specific) (reversible) (RE1810M_REV), EC 1.1.1.50
   2 H+ + 2 NADPH + 7alpha-hydroxycholest-4-en-3-one -> 5beta-cholestane-3alpha,7alpha-diol + 2 NADP+  (mitochondria)

179. (No1) (HMR_1682No1)
   5beta-cholestane-3alpha,7alpha-diol [mitochondria] + H+ [mitochondria] + NADPH [mitochondria] + O2 [mitochondria] + 0.0012801 prot_Q02318 [extracellular] -> 5beta-cholestane-3alpha,7alpha,26-triol [mitochondria] + H2O [mitochondria] + NADP+ [mitochondria]
   Genes: CYP27A1

180. (No1) (HMR_1685No1)
   5beta-cholestane-3alpha,7alpha,26-triol [mitochondria] + NADP+ [mitochondria] + 0.0038052 prot_Q02318 [extracellular] -> 3alpha,7alpha-dihydroxy-5beta-cholestan-26-al [mitochondria] + H+ [mitochondria] + NADPH [mitochondria]
   Genes: CYP27A1

181. (No1) (HMR_1693No1)
   3alpha,7alpha-dihydroxy-5beta-cholestan-26-al [mitochondria] + NADPH [mitochondria] + O2 [mitochondria] + 0.0038052 prot_Q02318 [extracellular] -> 3alpha,7alpha-dihydroxy-5beta-cholestanate [mitochondria] + H2O [mitochondria] + NADP+ [mitochondria]
   Genes: CYP27A1

182. RE1807M (reversible) (No1) (RE1807M_REVNo1)
   3alpha,7alpha-dihydroxy-5beta-cholestanate [mitochondria] + 2 H+ [mitochondria] + NADPH [mitochondria] + 0.0038052 prot_Q02318 [extracellular] -> 3alpha,7alpha-dihydroxy-5beta-cholestan-26-al [mitochondria] + H2O [mitochondria] + NADP+ [mitochondria]
   Genes: CYP27A1

183. RE1807M (No1) (RE1807MNo1)
   3alpha,7alpha-dihydroxy-5beta-cholestan-26-al [mitochondria] + H2O [mitochondria] + NADP+ [mitochondria] + 0.0038052 prot_Q02318 [extracellular] -> 3alpha,7alpha-dihydroxy-5beta-cholestanate [mitochondria] + 2 H+ [mitochondria] + NADPH [mitochondria]
   Genes: CYP27A1

184. RE1804M (reversible) (No1) (RE1804M_REVNo1)
   3alpha,7alpha-dihydroxy-5beta-cholestan-26-al [mitochondria] + H+ [mitochondria] + NADH [mitochondria] + 0.0038052 prot_Q02318 [extracellular] -> 5beta-cholestane-3alpha,7alpha,26-triol [mitochondria] + NAD+ [mitochondria]
   Genes: CYP27A1

185. 5-Beta-Cytochrome P450, Family 27, Subfamily A, Polypeptide 1 (No1) (P45027A15mNo1)
   5beta-cholestane-3alpha,7alpha,26-triol [mitochondria] + H+ [mitochondria] + NADPH [mitochondria] + O2 [mitochondria] + 0.0038052 prot_Q02318 [extracellular] -> 3alpha,7alpha-dihydroxy-5beta-cholestan-26-al [mitochondria] + 2 H2O [mitochondria] + NADP+ [mitochondria]
   Genes: CYP27A1

186. RE1804M (No1) (RE1804MNo1)
   5beta-cholestane-3alpha,7alpha,26-triol [mitochondria] + NAD+ [mitochondria] + 0.0038052 prot_Q02318 [extracellular] -> 3alpha,7alpha-dihydroxy-5beta-cholestan-26-al [mitochondria] + H+ [mitochondria] + NADH [mitochondria]
   Genes: CYP27A1

187. (No1) (HMR_1687No1)
   5beta-cholestane-3alpha,7alpha-diol [mitochondria] + H+ [mitochondria] + NADPH [mitochondria] + O2 [mitochondria] + 0.0012801 prot_Q02318 [extracellular] -> 5beta-cholestane-3alpha,7alpha,27-triol [mitochondria] + H2O [mitochondria] + NADP+ [mitochondria]
   Genes: CYP27A1

188. (No1) (HMR_1689No1)
   5beta-cholestane-3alpha,7alpha,27-triol [mitochondria] + NAD+ [mitochondria] + 0.0038052 prot_Q02318 [extracellular] -> 3alpha,7alpha-dihydroxy-5beta-cholestan-27-al [mitochondria] + H+ [mitochondria] + NADH [mitochondria]
   Genes: CYP27A1

189. (No1) (HMR_1691No1)
   3alpha,7alpha-dihydroxy-5beta-cholestan-27-al [mitochondria] + H2O [mitochondria] + NADP+ [mitochondria] + 0.0038052 prot_Q02318 [extracellular] -> 3alpha,7alpha-dihydroxy-5beta-cholestanate [mitochondria] + H+ [mitochondria] + NADPH [mitochondria]
   Genes: CYP27A1

190. RE2814M (reversible) (RE2814M_REV), EC 3.5.1.14
   H+ + NADH + 7alpha-hydroxycholest-4-en-3-one -> 26-hydroxycholesterol + NAD+  (mitochondria)

191. RE2814 (RE2814M), EC 3.5.1.14
   26-hydroxycholesterol + NAD+ -> H+ + NADH + 7alpha-hydroxycholest-4-en-3-one  (mitochondria)

192. (No1) (HMR_1790No1)
   26-hydroxycholesterol [mitochondria] + NADP+ [mitochondria] + 0.0038052 prot_Q02318 [extracellular] -> 3beta-hydroxy-5-cholestenal [mitochondria] + H+ [mitochondria] + NADPH [mitochondria]
   Genes: CYP27A1

193. (No1) (HMR_1792No1)
   3beta-hydroxy-5-cholestenal [mitochondria] + H2O [mitochondria] + NADP+ [mitochondria] + 0.0038052 prot_Q02318 [extracellular] -> 3beta-hydroxy-5-cholestene-27-oate [mitochondria] + 2 H+ [mitochondria] + NADPH [mitochondria]
   Genes: CYP27A1

194. (No1) (HMR_1794No1)
   3beta-hydroxy-5-cholestene-27-oate [mitochondria] + H+ [mitochondria] + NADPH [mitochondria] + O2 [mitochondria] + 0.0038052 prot_Q02318 [extracellular] -> 3beta,7alpha-dihydroxy-5-cholestenoate [mitochondria] + H2O [mitochondria] + NADP+ [mitochondria]
   Genes: CYP27A1

195. (No1) (HMR_1796No1)
   3beta,7alpha-dihydroxy-5-cholestenoate [mitochondria] + NADP+ [mitochondria] + 0.0038052 prot_Q02318 [extracellular] -> 7alpha-hydroxy-3-oxo-4-cholestenoic acid [mitochondria] + H+ [mitochondria] + NADPH [mitochondria]
   Genes: CYP27A1

196. (reversible) (No1) (HMR_1792_REVNo1)
   3beta-hydroxy-5-cholestene-27-oate [mitochondria] + 2 H+ [mitochondria] + NADPH [mitochondria] + 0.0038052 prot_Q02318 [extracellular] -> 3beta-hydroxy-5-cholestenal [mitochondria] + H2O [mitochondria] + NADP+ [mitochondria]
   Genes: CYP27A1

197. (reversible) (No1) (HMR_1790_REVNo1)
   3beta-hydroxy-5-cholestenal [mitochondria] + H+ [mitochondria] + NADPH [mitochondria] + 0.0038052 prot_Q02318 [extracellular] -> 26-hydroxycholesterol [mitochondria] + NADP+ [mitochondria]
   Genes: CYP27A1

198. (No1) (HMR_1798No1)
   26-hydroxycholesterol [mitochondria] + H+ [mitochondria] + NADPH [mitochondria] + O2 [mitochondria] + 0.0038052 prot_Q02318 [extracellular] -> cholest-5-ene-3beta,7alpha,27-triol [mitochondria] + H2O [mitochondria] + NADP+ [mitochondria]
   Genes: CYP27A1

199. (No1) (HMR_1800No1)
   cholest-5-ene-3beta,7alpha,27-triol [mitochondria] + NADPH [mitochondria] + O2 [mitochondria] + 0.0038052 prot_Q02318 [extracellular] -> 3beta,7alpha-dihydroxy-5-cholestenoate [mitochondria] + H+ [mitochondria] + H2O [mitochondria] + NADP+ [mitochondria]
   Genes: CYP27A1

200. (No1) (HMR_1605No1)
   5beta-cholestan-3alpha,7alpha,12alpha-triol [mitochondria] + H+ [mitochondria] + NADPH [mitochondria] + O2 [mitochondria] + 0.0038052 prot_Q02318 [extracellular] -> 5beta-cholestane-3alpha,7alpha,12alpha,26-tetrol [mitochondria] + H2O [mitochondria] + NADP+ [mitochondria]
   Genes: CYP27A1

201. (No1) (HMR_1609No1)
   5beta-cholestane-3alpha,7alpha,12alpha,26-tetrol [mitochondria] + NAD+ [mitochondria] + 0.0038052 prot_Q02318 [extracellular] -> 3alpha,7alpha,12alpha-trihydroxy-5beta-cholestan-26-al [mitochondria] + H+ [mitochondria] + NADH [mitochondria]
   Genes: CYP27A1

202. (No1) (HMR_1613No1)
   3alpha,7alpha,12alpha-trihydroxy-5beta-cholestan-26-al [mitochondria] + NADH [mitochondria] + O2 [mitochondria] + 0.0038052 prot_Q02318 [extracellular] -> 3alpha,7alpha,12alpha-trihydroxy-5beta-cholestanate [mitochondria] + H2O [mitochondria] + NAD+ [mitochondria]
   Genes: CYP27A1

203. Aldehyde Dehydrogenase (NAD+) (arm) (arm_RE3346M)
   3alpha,7alpha,12alpha-trihydroxy-5beta-cholestanate + 2 H+ + NADH -> pmet_RE3346M  (mitochondria)
   Genes: ALDH2 or ALDH1B1 or ALDH7A1

204. Aldehyde Dehydrogenase (NAD+) (No1) (RE3346MNo1)
   1.1574e-06 prot_P05091 [extracellular] + pmet_RE3346M [mitochondria] -> 3alpha,7alpha,12alpha-trihydroxy-5beta-cholestan-27-al [mitochondria] + H2O [mitochondria] + NAD+ [mitochondria]
   Genes: ALDH2

205. (No1) (HMR_1806No1)
   3alpha,7alpha,12alpha-trihydroxy-5beta-cholestan-27-al [mitochondria] + H+ [mitochondria] + NADH [mitochondria] + 0.0038052 prot_Q02318 [extracellular] -> 5beta-cholestane-3alpha,7alpha,12alpha,27-tetraol [mitochondria] + NAD+ [mitochondria]
   Genes: CYP27A1

206. (No1) (HMR_1805No1)
   5beta-cholestane-3alpha,7alpha,12alpha,27-tetraol [mitochondria] + H+ [mitochondria] + NADPH [mitochondria] + O2 [mitochondria] + 0.0038052 prot_Q02318 [extracellular] -> 5beta-cholestane-3alpha,7alpha,12alpha,27,27-pentaol [mitochondria] + H2O [mitochondria] + NADP+ [mitochondria]
   Genes: CYP27A1

207. (reversible) (No1) (HMR_1807_REVNo1)
   5beta-cholestane-3alpha,7alpha,12alpha,27,27-pentaol [mitochondria] + 0.0038052 prot_Q02318 [extracellular] -> 3alpha,7alpha,12alpha-trihydroxy-5beta-cholestan-27-al [mitochondria] + H2O [mitochondria]
   Genes: CYP27A1

208. (No1) (HMR_1807No1)
   3alpha,7alpha,12alpha-trihydroxy-5beta-cholestan-27-al [mitochondria] + H2O [mitochondria] + 0.0038052 prot_Q02318 [extracellular] -> 5beta-cholestane-3alpha,7alpha,12alpha,27,27-pentaol [mitochondria]
   Genes: CYP27A1

209. RE2626M (No1) (RE2626MNo1)
   3alpha,7alpha,12alpha-trihydroxy-5beta-cholestan-27-al [mitochondria] + H2O [mitochondria] + NADP+ [mitochondria] + 0.0038052 prot_Q02318 [extracellular] -> 3alpha,7alpha,12alpha-trihydroxy-5beta-cholestanate [mitochondria] + 2 H+ [mitochondria] + NADPH [mitochondria]
   Genes: CYP27A1

210. RE2626M (reversible) (No1) (RE2626M_REVNo1)
   3alpha,7alpha,12alpha-trihydroxy-5beta-cholestanate [mitochondria] + 2 H+ [mitochondria] + NADPH [mitochondria] + 0.0038052 prot_Q02318 [extracellular] -> 3alpha,7alpha,12alpha-trihydroxy-5beta-cholestan-27-al [mitochondria] + H2O [mitochondria] + NADP+ [mitochondria]
   Genes: CYP27A1

211. RE2625M (reversible) (No1) (RE2625M_REVNo1)
   3alpha,7alpha,12alpha-trihydroxy-5beta-cholestan-27-al [mitochondria] + H+ [mitochondria] + NADH [mitochondria] + 0.0038052 prot_Q02318 [extracellular] -> 5beta-cholestane-3alpha,7alpha,12alpha,26-tetrol [mitochondria] + NAD+ [mitochondria]
   Genes: CYP27A1

212. (No1) (HMR_1610No1)
   5beta-cholestane-3alpha,7alpha,12alpha,26-tetrol [mitochondria] + NADP+ [mitochondria] + 0.0038052 prot_Q02318 [extracellular] -> 3alpha,7alpha,12alpha-trihydroxy-5beta-cholestan-26-al [mitochondria] + H+ [mitochondria] + NADPH [mitochondria]
   Genes: CYP27A1

213. (No1) (HMR_1614No1)
   3alpha,7alpha,12alpha-trihydroxy-5beta-cholestan-26-al [mitochondria] + NADPH [mitochondria] + O2 [mitochondria] + 0.0038052 prot_Q02318 [extracellular] -> 3alpha,7alpha,12alpha-trihydroxy-5beta-cholestanate [mitochondria] + H2O [mitochondria] + NADP+ [mitochondria]
   Genes: CYP27A1

214. RE2625M (No1) (RE2625MNo1)
   5beta-cholestane-3alpha,7alpha,12alpha,26-tetrol [mitochondria] + NAD+ [mitochondria] + 0.0038052 prot_Q02318 [extracellular] -> 3alpha,7alpha,12alpha-trihydroxy-5beta-cholestan-27-al [mitochondria] + H+ [mitochondria] + NADH [mitochondria]
   Genes: CYP27A1

215. RE3251M (No1) (RE3251MNo1)
   5beta-cholestane-3alpha,7alpha,12alpha,26-tetrol [mitochondria] + H+ [mitochondria] + NADPH [mitochondria] + O2 [mitochondria] + 0.0038052 prot_Q02318 [extracellular] -> 5beta-cholestane-3alpha,7alpha,12alpha,27,27-pentaol [mitochondria] + H2O [mitochondria] + NADP+ [mitochondria]
   Genes: CYP27A1

216. (reversible) (No1) (HMR_1802_REVNo1)
   5beta-cholestane-3alpha,7alpha,12alpha,27-tetraol [mitochondria] + H2O [mitochondria] + NADP+ [mitochondria] + 0.0038052 prot_Q02318 [extracellular] -> 5beta-cholestan-3alpha,7alpha,12alpha-triol [mitochondria] + H+ [mitochondria] + NADPH [mitochondria] + O2 [mitochondria]
   Genes: CYP27A1

217. (No1) (HMR_1802No1)
   5beta-cholestan-3alpha,7alpha,12alpha-triol [mitochondria] + H+ [mitochondria] + NADPH [mitochondria] + O2 [mitochondria] + 0.0038052 prot_Q02318 [extracellular] -> 5beta-cholestane-3alpha,7alpha,12alpha,27-tetraol [mitochondria] + H2O [mitochondria] + NADP+ [mitochondria]
   Genes: CYP27A1

218. (reversible) (No1) (HMR_1806_REVNo1)
   5beta-cholestane-3alpha,7alpha,12alpha,27-tetraol [mitochondria] + NAD+ [mitochondria] + 0.0038052 prot_Q02318 [extracellular] -> 3alpha,7alpha,12alpha-trihydroxy-5beta-cholestan-27-al [mitochondria] + H+ [mitochondria] + NADH [mitochondria]
   Genes: CYP27A1

219. Aldehyde Dehydrogenase (NAD+) (No2) (RE3346MNo2)
   1.1574e-06 prot_P30837 [extracellular] + pmet_RE3346M [mitochondria] -> 3alpha,7alpha,12alpha-trihydroxy-5beta-cholestan-27-al [mitochondria] + H2O [mitochondria] + NAD+ [mitochondria]
   Genes: ALDH1B1

220. Aldehyde Dehydrogenase (NAD+) (No3) (RE3346MNo3)
   1.1574e-06 prot_P49419 [extracellular] + pmet_RE3346M [mitochondria] -> 3alpha,7alpha,12alpha-trihydroxy-5beta-cholestan-27-al [mitochondria] + H2O [mitochondria] + NAD+ [mitochondria]
   Genes: ALDH7A1

221. (No1) (HMR_1727No1)
   AMP [endoplasmic reticulum] + chenodeoxycholoyl-CoA [endoplasmic reticulum] + PPi [endoplasmic reticulum] + 0.00023148 prot_O14975 [extracellular] -> ATP [endoplasmic reticulum] + chenodiol [endoplasmic reticulum] + CoA [endoplasmic reticulum]
   Genes: SLC27A2

222. (reversible) (No1) (HMR_1727_REVNo1)
   ATP [endoplasmic reticulum] + chenodiol [endoplasmic reticulum] + CoA [endoplasmic reticulum] + 0.0095785 prot_O14975 [extracellular] -> AMP [endoplasmic reticulum] + chenodeoxycholoyl-CoA [endoplasmic reticulum] + PPi [endoplasmic reticulum]
   Genes: SLC27A2

223. (No1) (HMR_1778No1)
   7alpha,25-dihydroxy-4-cholesten-3-one [endoplasmic reticulum] + H+ [endoplasmic reticulum] + NADH [endoplasmic reticulum] + 0.0015753 prot_Q9H2F3 [extracellular] -> cholest-5-ene-3beta,7alpha,25-triol [endoplasmic reticulum] + NAD+ [endoplasmic reticulum]
   Genes: HSD3B7

224. (reversible) (No1) (HMR_1778_REVNo1)
   cholest-5-ene-3beta,7alpha,25-triol [endoplasmic reticulum] + NAD+ [endoplasmic reticulum] + 0.0015753 prot_Q9H2F3 [extracellular] -> 7alpha,25-dihydroxy-4-cholesten-3-one [endoplasmic reticulum] + H+ [endoplasmic reticulum] + NADH [endoplasmic reticulum]
   Genes: HSD3B7

225. (No1) (HMR_1832No1)
   3alpha,12alpha-dihydroxy-5beta-cholanate [cytosol] + ATP [cytosol] + CoA [cytosol] + 0.0095785 prot_O14975 [extracellular] -> AMP [cytosol] + deoxycholoyl-CoA [cytosol] + PPi [cytosol]
   Genes: SLC27A2

226. (reversible) (No1) (HMR_1832_REVNo1)
   AMP [cytosol] + deoxycholoyl-CoA [cytosol] + PPi [cytosol] + 0.00023148 prot_O14975 [extracellular] -> 3alpha,12alpha-dihydroxy-5beta-cholanate [cytosol] + ATP [cytosol] + CoA [cytosol]
   Genes: SLC27A2

227. UDP-Glucuronosyltransferase (UGT) cytosolic (deoxycholic acid) (No1) (DCA24GScNo1)
   3alpha,12alpha-dihydroxy-5beta-cholanate [cytosol] + UDP-glucuronate [cytosol] + 1.9399e-07 prot_P16662 [extracellular] -> UDP [cytosol] + Deoxycholic acid-24glucuronide, CDA-24G [cytosol]
   Genes: UGT2B7

228. UDP-Glucuronosyltransferase (UGT) cytosolic (deoxycholic acid) (No1) (DCA3GScNo1)
   3alpha,12alpha-dihydroxy-5beta-cholanate [cytosol] + UDP-glucuronate [cytosol] + 1.9399e-07 prot_P16662 [extracellular] -> UDP [cytosol] + Deoxycholic acid-3glucuronide, CDA-3G [cytosol]
   Genes: UGT2B7

229. (No1) (HMR_1833No1)
   3alpha,12alpha-dihydroxy-5beta-cholanate [endoplasmic reticulum] + ATP [endoplasmic reticulum] + CoA [endoplasmic reticulum] + 0.0095785 prot_O14975 [extracellular] -> AMP [endoplasmic reticulum] + deoxycholoyl-CoA [endoplasmic reticulum] + PPi [endoplasmic reticulum]
   Genes: SLC27A2

230. (reversible) (No1) (HMR_1833_REVNo1)
   AMP [endoplasmic reticulum] + deoxycholoyl-CoA [endoplasmic reticulum] + PPi [endoplasmic reticulum] + 0.00023148 prot_O14975 [extracellular] -> 3alpha,12alpha-dihydroxy-5beta-cholanate [endoplasmic reticulum] + ATP [endoplasmic reticulum] + CoA [endoplasmic reticulum]
   Genes: SLC27A2